A KEGG organism pathway
Organism: Streptococcus agalactiae 2603 (serotype V) (Prokaryotes > Bacteria > Bacilli > Streptococcus)
Projected from a reference pathway through KEGG orthologs, so not all of it need apply to this organism.

## Reaction sequence 1
1) 5-(2-Hydroxyethyl)-4-methylthiazole => 4-Methyl-5-(2-phosphooxyethyl)thiazole. ATP + 5-(2-Hydroxyethyl)-4-methylthiazole <=> ADP + 4-Methyl-5-(2-phosphooxyethyl)thiazole (R04448, EC 2.7.1.50). Catalysed by hydroxyethylthiazole kinase: thiM (SAG0841).
2) New starting compound: 4-Amino-5-hydroxymethyl-2-methylpyrimidine => 4-Amino-2-methyl-5-(phosphooxymethyl)pyrimidine. ATP + 4-Amino-5-hydroxymethyl-2-methylpyrimidine <=> ADP + 4-Amino-2-methyl-5-(phosphooxymethyl)pyrimidine (R03471, EC 2.7.1.49). Catalysed by hydroxymethylpyrimidine/phosphomethylpyrimidine kinase: thiD (SAG0840).
3) 4-Amino-2-methyl-5-(phosphooxymethyl)pyrimidine => 4-Amino-5-hydroxymethyl-2-methylpyrimidine diphosphate. ATP + 4-Amino-2-methyl-5-(phosphooxymethyl)pyrimidine <=> ADP + 4-Amino-5-hydroxymethyl-2-methylpyrimidine diphosphate (R04509, EC 2.7.4.7). Catalysed by hydroxymethylpyrimidine/phosphomethylpyrimidine kinase: thiD.
4) 4-Amino-5-hydroxymethyl-2-methylpyrimidine diphosphate + 4-Methyl-5-(2-phosphooxyethyl)thiazole => Thiamin monophosphate. 4-Amino-5-hydroxymethyl-2-methylpyrimidine diphosphate + 4-Methyl-5-(2-phosphooxyethyl)thiazole <=> Diphosphate + Thiamin monophosphate (R03223, EC 2.5.1.3). Catalysed by thiamine-phosphate pyrophosphorylase: thiE (SAG0842).

## Further reactions
  Adenylyl-[sulfur-carrier protein] => Thiocarboxy-[sulfur-carrier protein]. [Enzyme]-S-sulfanylcysteine + Adenylyl-[sulfur-carrier protein] + Reduced acceptor <=> AMP + Thiocarboxy-[sulfur-carrier protein] + [Enzyme]-cysteine + Acceptor (R07461, EC 2.8.1.4). Catalysed by tRNA uracil 4-sulfurtransferase: thiI (SAG1372).
  4-Amino-5-hydroxymethyl-2-methylpyrimidine diphosphate + 2-(2-Carboxy-4-methylthiazol-5-yl)ethyl phosphate => Thiamin monophosphate. 4-Amino-5-hydroxymethyl-2-methylpyrimidine diphosphate + 2-(2-Carboxy-4-methylthiazol-5-yl)ethyl phosphate <=> Thiamin monophosphate + Diphosphate + CO2 (R10712, EC 2.5.1.3). Catalysed by thiamine-phosphate pyrophosphorylase: thiE.
  Thiamin monophosphate => Thiamine. Thiamin monophosphate + H2O <=> Thiamine + Orthophosphate (R02135, EC 3.1.3.100). Catalysed by ribosome biogenesis GTPase / thiamine phosphate phosphatase: SAG1777.
  Thiamine => Thiamin diphosphate. ATP + Thiamine <=> AMP + Thiamin diphosphate (R00619, EC 2.7.6.2). Catalysed by thiamine pyrophosphokinase: SAG1775.
  Thiamin diphosphate => Thiamin monophosphate. Thiamin diphosphate + H2O <=> Thiamin monophosphate + Orthophosphate (R00615, EC 3.6.1.-). Catalysed by ribosome biogenesis GTPase / thiamine phosphate phosphatase: SAG1777.
  Thiamin diphosphate => Thiamin triphosphate. Thiamin diphosphate + ADP <=> Thiamin triphosphate + AMP (R11319, EC 2.7.4.3). Catalysed by adenylate kinase: adk (SAG0079).
  Thiamine => 4-Amino-5-hydroxymethyl-2-methylpyrimidine + 5-(2-Hydroxyethyl)-4-methylthiazole. Thiamine + H2O <=> 4-Amino-5-hydroxymethyl-2-methylpyrimidine + 5-(2-Hydroxyethyl)-4-methylthiazole + H+ (R02133, EC 3.5.99.2). Catalysed by thiaminase (transcriptional activator TenA): SAG0839.
  4-Amino-5-aminomethyl-2-methylpyrimidine => 4-Amino-5-hydroxymethyl-2-methylpyrimidine. 4-Amino-5-aminomethyl-2-methylpyrimidine + H2O <=> 4-Amino-5-hydroxymethyl-2-methylpyrimidine + Ammonia (R09993, EC 3.5.99.2). Catalysed by thiaminase (transcriptional activator TenA): SAG0839.
  [Enzyme]-cysteine + L-Cysteine => [Enzyme]-S-sulfanylcysteine. [Enzyme]-cysteine + L-Cysteine <=> [Enzyme]-S-sulfanylcysteine + L-Alanine (R07460, EC 2.8.1.7). Catalysed by cysteine desulfurase: iscS-2 (SAG1373), iscS-1 (SAG1098).

This pathway is Thiamine metabolism - Streptococcus agalactiae 2603 (serotype V).
KEGG pathway sag00730
Class: Metabolism > Metabolism of cofactors and vitamins

## Modules complete in this genome
  Thiamine salvage pathway, HMP/HET => TMP (M00899)
